KBase model GCF_002240355.1: Fatty acid biosynthesis
Organism: Prauserella marina
37 reactions and 120 genes.
The model file names no subsystems; reactions are grouped by the subsystem or pathway that their identifiers have in BiGG, VMH, KEGG or MetaCyc, so a group may be only a fragment of its pathway.

1. Butyryl-[acyl-carrier protein]:malonyl-CoA C-acyltransferase(decarboxylating, oxoacyl- and enoyl-reducing and thioester-hydrolysing), EC 1.3.1.10
   NADPH + 2 H+ + But-2-enoyl-[acyl-carrier protein] → NADP + Butyryl-ACP  (cytosol)
   Genes: BAY61_RS18530
   KEGG R04430

2. butyryl-[acyl-carrier protein]:malonyl-[acyl-carrier-protein] C-acyltransferase (decarboxylating), EC 2.3.1.179, 2.3.1.180, 2.3.1.41
   Butyryl-ACP + Malonyl-acyl-carrierprotein- → CO2 + 3-Oxohexanoyl-[acp] + ACP  (cytosol)
   Genes: BAY61_RS07360 and BAY61_RS07865 and BAY61_RS23120 and BAY61_RS07370 and BAY61_RS01220 and BAY61_RS30010
   KEGG R04952

3. (3R)-3-Hydroxyhexanoyl-[acyl-carrier-protein]:NADP+ oxidoreductase, EC 1.1.1.100, 2.3.1.85, 2.3.1.86
   NADP + D-3-Hydroxyhexanoyl-[acp] ⇌ NADPH + 3-Oxohexanoyl-[acp]  (cytosol)
   Genes: BAY61_RS31420 and BAY61_RS19540 and BAY61_RS24495 and BAY61_RS24840 and BAY61_RS19565 and BAY61_RS06795 and BAY61_RS16160 and BAY61_RS11585 and BAY61_RS20850 and BAY61_RS24760 and BAY61_RS26920 and BAY61_RS19450 and BAY61_RS30305 and BAY61_RS19535 and BAY61_RS11650 and BAY61_RS07760 and BAY61_RS23175 and BAY61_RS19165 and BAY61_RS07195 and BAY61_RS29740 and BAY61_RS25220 and BAY61_RS17170 and BAY61_RS06040 and BAY61_RS23550 and BAY61_RS12145 and BAY61_RS16055 and BAY61_RS29590 and BAY61_RS23095 and BAY61_RS17860 and BAY61_RS16315 and BAY61_RS16245 and BAY61_RS20185 and BAY61_RS09870 and BAY61_RS10360 and BAY61_RS12120 and BAY61_RS13315 and BAY61_RS26955 and BAY61_RS13570 and BAY61_RS22420 and BAY61_RS09975 and BAY61_RS14315 and BAY61_RS18570 and BAY61_RS07155 and BAY61_RS13015 and BAY61_RS19560 and BAY61_RS16385 and BAY61_RS22155 and BAY61_RS20790 and BAY61_RS17950 and BAY61_RS29280 and BAY61_RS19490 and BAY61_RS09955 and BAY61_RS23080 and BAY61_RS31530 and BAY61_RS07190 and BAY61_RS16815 and BAY61_RS23595 and BAY61_RS16270 and BAY61_RS09940 and BAY61_RS24930
   KEGG R04953

4. [Acyl-carrier-protein] acetyltransferase
   CoA + H+ + hexadecanoyl-acp ⇌ Palmitoyl-CoA + ACP  (cytosol)
   Genes: BAY61_RS22655 and BAY61_RS07845 and BAY61_RS13245 and BAY61_RS07375

5. Malonyl-CoA:[acyl-carrier-protein] S-malonyltransferase, EC 2.3.1.39, 2.3.1.85, 2.3.1.86
   H+ + Malonyl-CoA + ACP ⇌ CoA + Malonyl-acyl-carrierprotein-  (cytosol)
   Genes: BAY61_RS22655 and BAY61_RS07375 and BAY61_RS07845 and BAY61_RS13245
   KEGG R01626

6. hexanoyl-[acyl-carrier protein]:malonyl-[acyl-carrier-protein] C-acyltransferase (decarboxylating), EC 2.3.1.179, 2.3.1.180, 2.3.1.41
   H+ + Hexanoyl-ACP + Malonyl-acyl-carrierprotein- → CO2 + 3-oxooctanoyl-acp + ACP  (cytosol)
   Genes: BAY61_RS07360 and BAY61_RS07865 and BAY61_RS30010 and BAY61_RS07370 and BAY61_RS01220 and BAY61_RS23120
   KEGG R04957

7. (3R)-3-Hydroxyoctanoyl-[acyl-carrier-protein]:NADP+ oxidoreductase, EC 1.1.1.100, 2.3.1.85, 2.3.1.86
   NADP + (R)-3-Hydroxyoctanoyl-[acyl-carrier protein] ⇌ NADPH + H+ + 3-oxooctanoyl-acp  (cytosol)
   Genes: BAY61_RS31420 and BAY61_RS19540 and BAY61_RS24495 and BAY61_RS24840 and BAY61_RS19565 and BAY61_RS06795 and BAY61_RS11585 and BAY61_RS16160 and BAY61_RS20850 and BAY61_RS24760 and BAY61_RS26920 and BAY61_RS30305 and BAY61_RS19450 and BAY61_RS19535 and BAY61_RS11650 and BAY61_RS07760 and BAY61_RS23175 and BAY61_RS19165 and BAY61_RS07195 and BAY61_RS29740 and BAY61_RS25220 and BAY61_RS17170 and BAY61_RS06040 and BAY61_RS12145 and BAY61_RS23550 and BAY61_RS16055 and BAY61_RS29590 and BAY61_RS17860 and BAY61_RS23095 and BAY61_RS16315 and BAY61_RS16245 and BAY61_RS20185 and BAY61_RS09870 and BAY61_RS10360 and BAY61_RS12120 and BAY61_RS13315 and BAY61_RS26955 and BAY61_RS13570 and BAY61_RS22420 and BAY61_RS09975 and BAY61_RS19560 and BAY61_RS07155 and BAY61_RS13015 and BAY61_RS14315 and BAY61_RS18570 and BAY61_RS09955 and BAY61_RS20790 and BAY61_RS16385 and BAY61_RS22155 and BAY61_RS19490 and BAY61_RS17950 and BAY61_RS29280 and BAY61_RS23080 and BAY61_RS31530 and BAY61_RS07190 and BAY61_RS23595 and BAY61_RS16815 and BAY61_RS16270 and BAY61_RS09940 and BAY61_RS24930
   KEGG R04536

8. acetyl-CoA:[acyl-carrier-protein] S-acetyltransferase, EC 2.3.1.179, 2.3.1.180, 2.3.1.38
   Acetyl-CoA + ACP ⇌ CoA + Acetyl-ACP  (cytosol)
   Genes: BAY61_RS07360 and BAY61_RS07865 and BAY61_RS23120 and BAY61_RS07370 and BAY61_RS01220 and BAY61_RS30010
   KEGG R01624

9. Acyl-[acyl-carrier-protein]:malonyl-[acyl-carrier-protein] C-acyltransferase (decarboxylating), EC 2.3.1.179, 2.3.1.180, 2.3.1.41
   Malonyl-acyl-carrierprotein- + Acetyl-ACP → CO2 + Acetoacetyl-ACP + ACP  (cytosol)
   Genes: BAY61_RS07360 and BAY61_RS07865 and BAY61_RS23120 and BAY61_RS07370 and BAY61_RS01220 and BAY61_RS30010
   KEGG R04355

10. (3R)-3-Hydroxybutanoyl-[acyl-carrier protein]:NADP+ oxidoreductase, EC 1.1.1.100, 2.3.1.85, 2.3.1.86
   NADP + (R)-3-Hydroxybutanoyl-[acyl-carrier protein] ⇌ NADPH + Acetoacetyl-ACP  (cytosol)
   Genes: BAY61_RS31420 and BAY61_RS19540 and BAY61_RS24495 and BAY61_RS24840 and BAY61_RS19565 and BAY61_RS06795 and BAY61_RS16160 and BAY61_RS11585 and BAY61_RS20850 and BAY61_RS24760 and BAY61_RS26920 and BAY61_RS19450 and BAY61_RS30305 and BAY61_RS19535 and BAY61_RS11650 and BAY61_RS07760 and BAY61_RS23175 and BAY61_RS19165 and BAY61_RS07195 and BAY61_RS29740 and BAY61_RS25220 and BAY61_RS17170 and BAY61_RS06040 and BAY61_RS23550 and BAY61_RS12145 and BAY61_RS16055 and BAY61_RS29590 and BAY61_RS23095 and BAY61_RS17860 and BAY61_RS16315 and BAY61_RS16245 and BAY61_RS20185 and BAY61_RS09870 and BAY61_RS10360 and BAY61_RS12120 and BAY61_RS13315 and BAY61_RS26955 and BAY61_RS13570 and BAY61_RS22420 and BAY61_RS09975 and BAY61_RS14315 and BAY61_RS07155 and BAY61_RS18570 and BAY61_RS13015 and BAY61_RS19560 and BAY61_RS16385 and BAY61_RS22155 and BAY61_RS09955 and BAY61_RS17950 and BAY61_RS19490 and BAY61_RS29280 and BAY61_RS20790 and BAY61_RS23080 and BAY61_RS31530 and BAY61_RS07190 and BAY61_RS16815 and BAY61_RS23595 and BAY61_RS16270 and BAY61_RS09940 and BAY61_RS24930
   KEGG R04533

11. fatty-acyl-ACP synthase (n-C14:0ACP), mitochondrial
   H2O + 2 NADP + CO2 + Myristoyl-ACP + ACP → 2 NADPH + 2 H+ + Dodecanoyl-ACP + Malonyl-acyl-carrierprotein-  (cytosol)

12. dodecanoyl-[acyl-carrier-protein]:malonyl-[acyl-carrier-protein] C-acyltransferase (decarboxylating), EC 2.3.1.179, 2.3.1.180, 2.3.1.41
   Dodecanoyl-ACP + Malonyl-acyl-carrierprotein- → CO2 + 3-oxotetradecanoyl-acp + ACP  (cytosol)
   Genes: BAY61_RS07360 and BAY61_RS07865 and BAY61_RS30010 and BAY61_RS07370 and BAY61_RS01220 and BAY61_RS23120
   KEGG R04726

13. (3R)-3-Hydroxytetradecanoyl-[acyl-carrier-protein]:NADP+ oxidoreductase, EC 1.1.1.100, 2.3.1.85, 2.3.1.86
   NADP + HMA ⇌ NADPH + 3-oxotetradecanoyl-acp  (cytosol)
   Genes: BAY61_RS31420 and BAY61_RS19540 and BAY61_RS24495 and BAY61_RS24840 and BAY61_RS19565 and BAY61_RS06795 and BAY61_RS16160 and BAY61_RS11585 and BAY61_RS20850 and BAY61_RS24760 and BAY61_RS26920 and BAY61_RS19450 and BAY61_RS30305 and BAY61_RS19535 and BAY61_RS11650 and BAY61_RS07760 and BAY61_RS23175 and BAY61_RS19165 and BAY61_RS07195 and BAY61_RS29740 and BAY61_RS25220 and BAY61_RS17170 and BAY61_RS06040 and BAY61_RS23550 and BAY61_RS12145 and BAY61_RS16055 and BAY61_RS29590 and BAY61_RS23095 and BAY61_RS17860 and BAY61_RS16315 and BAY61_RS16245 and BAY61_RS20185 and BAY61_RS09870 and BAY61_RS10360 and BAY61_RS12120 and BAY61_RS13315 and BAY61_RS26955 and BAY61_RS13570 and BAY61_RS22420 and BAY61_RS09975 and BAY61_RS14315 and BAY61_RS18570 and BAY61_RS07155 and BAY61_RS13015 and BAY61_RS19560 and BAY61_RS16385 and BAY61_RS22155 and BAY61_RS20790 and BAY61_RS17950 and BAY61_RS29280 and BAY61_RS19490 and BAY61_RS09955 and BAY61_RS23080 and BAY61_RS31530 and BAY61_RS07190 and BAY61_RS16815 and BAY61_RS23595 and BAY61_RS16270 and BAY61_RS09940 and BAY61_RS24930
   KEGG R04566

14. Decanoyl-[acyl-carrier protein]:malonyl-[acyl-carrier-protein] C-acyltransferase (decarboxylating), EC 2.3.1.179, 2.3.1.180, 2.3.1.41
   Decanoyl-ACP + Malonyl-acyl-carrierprotein- → CO2 + 3-oxododecanoyl-acp + ACP  (cytosol)
   Genes: BAY61_RS07360 and BAY61_RS07865 and BAY61_RS23120 and BAY61_RS07370 and BAY61_RS01220 and BAY61_RS30010
   KEGG R04963

15. (3R)-3-Hydroxydodecanoyl-[acyl-carrier-protein]:NADP+ oxidoreductase, EC 1.1.1.100, 2.3.1.85, 2.3.1.86
   NADP + D-3-Hydroxydodecanoyl-[acp] ⇌ NADPH + 3-oxododecanoyl-acp  (cytosol)
   Genes: BAY61_RS31420 and BAY61_RS19540 and BAY61_RS24495 and BAY61_RS24840 and BAY61_RS19565 and BAY61_RS06795 and BAY61_RS11585 and BAY61_RS16160 and BAY61_RS20850 and BAY61_RS24760 and BAY61_RS26920 and BAY61_RS30305 and BAY61_RS19450 and BAY61_RS19535 and BAY61_RS11650 and BAY61_RS07760 and BAY61_RS19165 and BAY61_RS07195 and BAY61_RS29740 and BAY61_RS25220 and BAY61_RS17170 and BAY61_RS06040 and BAY61_RS12145 and BAY61_RS23550 and BAY61_RS16055 and BAY61_RS29590 and BAY61_RS17860 and BAY61_RS23095 and BAY61_RS16315 and BAY61_RS16245 and BAY61_RS20185 and BAY61_RS09870 and BAY61_RS10360 and BAY61_RS12120 and BAY61_RS13315 and BAY61_RS26955 and BAY61_RS13570 and BAY61_RS22420 and BAY61_RS09975 and BAY61_RS19560 and BAY61_RS18570 and BAY61_RS13015 and BAY61_RS07155 and BAY61_RS14315 and BAY61_RS20790 and BAY61_RS09955 and BAY61_RS16385 and BAY61_RS17950 and BAY61_RS29280 and BAY61_RS19490 and BAY61_RS22155 and BAY61_RS23080 and BAY61_RS31530 and BAY61_RS07190 and BAY61_RS16270 and BAY61_RS23595 and BAY61_RS16815 and BAY61_RS23175 and BAY61_RS09940 and BAY61_RS24930
   KEGG R04964

16. Tetradecanoyl-[acyl-carrier protein]:malonyl-[acyl-carrier-protein] C-acyltransferase (decarboxylating), EC 2.3.1.179, 2.3.1.180, 2.3.1.41
   Myristoyl-ACP + Malonyl-acyl-carrierprotein- → CO2 + 3-oxohexadecanoyl-acp + ACP  (cytosol)
   Genes: BAY61_RS07360 and BAY61_RS07865 and BAY61_RS23120 and BAY61_RS07370 and BAY61_RS01220 and BAY61_RS30010
   KEGG R04968

17. (3R)-3-Hydroxypalmitoyl-[acyl-carrier-protein]:NADP+ oxidoreductase, EC 1.1.1.100, 2.3.1.85, 2.3.1.86
   NADP + R-3-hydroxypalmitoyl-acyl-carrierprotein- ⇌ NADPH + 3-oxohexadecanoyl-acp  (cytosol)
   Genes: BAY61_RS31420 and BAY61_RS19540 and BAY61_RS24495 and BAY61_RS24840 and BAY61_RS19565 and BAY61_RS06795 and BAY61_RS11585 and BAY61_RS16160 and BAY61_RS20850 and BAY61_RS24760 and BAY61_RS26920 and BAY61_RS30305 and BAY61_RS19450 and BAY61_RS19535 and BAY61_RS11650 and BAY61_RS07760 and BAY61_RS23175 and BAY61_RS19165 and BAY61_RS07195 and BAY61_RS29740 and BAY61_RS25220 and BAY61_RS17170 and BAY61_RS06040 and BAY61_RS23550 and BAY61_RS12145 and BAY61_RS16055 and BAY61_RS29590 and BAY61_RS17860 and BAY61_RS23095 and BAY61_RS16315 and BAY61_RS16245 and BAY61_RS20185 and BAY61_RS09870 and BAY61_RS10360 and BAY61_RS12120 and BAY61_RS13315 and BAY61_RS26955 and BAY61_RS13570 and BAY61_RS22420 and BAY61_RS09975 and BAY61_RS19560 and BAY61_RS18570 and BAY61_RS13015 and BAY61_RS14315 and BAY61_RS07155 and BAY61_RS20790 and BAY61_RS09955 and BAY61_RS22155 and BAY61_RS17950 and BAY61_RS29280 and BAY61_RS19490 and BAY61_RS16385 and BAY61_RS23080 and BAY61_RS31530 and BAY61_RS07190 and BAY61_RS16815 and BAY61_RS23595 and BAY61_RS16270 and BAY61_RS09940 and BAY61_RS24930
   KEGG R04543

18. Octanoyl-[acyl-carrier protein]:malonyl-[acyl-carrier-protein] C-acyltransferase (decarboxylating), EC 2.3.1.179, 2.3.1.180, 2.3.1.41
   Octanoyl-ACP + Malonyl-acyl-carrierprotein- → CO2 + 3-oxodecanoyl-acp + ACP  (cytosol)
   Genes: BAY61_RS07360 and BAY61_RS07865 and BAY61_RS23120 and BAY61_RS07370 and BAY61_RS01220 and BAY61_RS30010
   KEGG R04960

19. (3R)-3-Hydroxydecanoyl-[acyl-carrier-protein]:NADP+ oxidoreductase, EC 1.1.1.100, 2.3.1.85, 2.3.1.86
   NADP + (R)-3-Hydroxydecanoyl-[acyl-carrier protein] ⇌ NADPH + H+ + 3-oxodecanoyl-acp  (cytosol)
   Genes: BAY61_RS31420 and BAY61_RS19540 and BAY61_RS24495 and BAY61_RS24840 and BAY61_RS19565 and BAY61_RS06795 and BAY61_RS16160 and BAY61_RS11585 and BAY61_RS20850 and BAY61_RS24760 and BAY61_RS26920 and BAY61_RS19450 and BAY61_RS30305 and BAY61_RS19535 and BAY61_RS11650 and BAY61_RS07760 and BAY61_RS19165 and BAY61_RS07195 and BAY61_RS29740 and BAY61_RS25220 and BAY61_RS17170 and BAY61_RS06040 and BAY61_RS12145 and BAY61_RS23550 and BAY61_RS16055 and BAY61_RS29590 and BAY61_RS23095 and BAY61_RS17860 and BAY61_RS16315 and BAY61_RS16245 and BAY61_RS20185 and BAY61_RS09870 and BAY61_RS10360 and BAY61_RS12120 and BAY61_RS13315 and BAY61_RS26955 and BAY61_RS13570 and BAY61_RS22420 and BAY61_RS09975 and BAY61_RS14315 and BAY61_RS07155 and BAY61_RS18570 and BAY61_RS19560 and BAY61_RS13015 and BAY61_RS16385 and BAY61_RS22155 and BAY61_RS09955 and BAY61_RS17950 and BAY61_RS19490 and BAY61_RS29280 and BAY61_RS20790 and BAY61_RS23080 and BAY61_RS31530 and BAY61_RS07190 and BAY61_RS16270 and BAY61_RS23595 and BAY61_RS16815 and BAY61_RS23175 and BAY61_RS09940 and BAY61_RS24930
   KEGG R04534

20. biotin-carboxyl-carrier-protein:carbon-dioxide ligase (ADP-forming), EC 6.3.4.14
   ATP + H2CO3 + Holo-[carboxylase] ⇌ ADP + Phosphate + H+ + Carboxybiotin-carboxyl-carrier protein  (cytosol)
   Genes: BAY61_RS03745 and BAY61_RS01520
   KEGG R04385

21. Dodecanoyl-[acyl-carrier protein]:malonyl-CoA C-acyltransferase(decarboxylating, oxoacyl- and enoyl-reducing), EC 1.3.1.9, 2.3.1.86
   NADH + 2 H+ + (2E)-Dodecenoyl-[acp] → NAD + Dodecanoyl-ACP  (cytosol)
   Genes: BAY61_RS17165
   KEGG R04724

22. Tetradecanoyl-[acyl-carrier protein]:malonyl-CoA C-acyltransferase(decarboxylating, oxoacyl- and enoyl-reducing and thioester-hydrolysing), EC 1.3.1.10, 2.3.1.85
   NADPH + 2 H+ + (2E)-Tetradecenoyl-[acp] → NADP + Myristoyl-ACP  (cytosol)
   Genes: BAY61_RS18530
   KEGG R04967

23. Decanoyl-[acyl-carrier protein]:malonyl-CoA C-acyltransferase(decarboxylating, oxoacyl- and enoyl-reducing), EC 1.3.1.9, 2.3.1.86
   NADH + 2 H+ + (2E)-Decenoyl-[acp] → NAD + Decanoyl-ACP  (cytosol)
   Genes: BAY61_RS17165
   KEGG R04961

24. Decanoyl-[acyl-carrier protein]:malonyl-CoA C-acyltransferase(decarboxylating, oxoacyl- and enoyl-reducing and thioester-hydrolysing), EC 1.3.1.10, 2.3.1.85
   NADPH + 2 H+ + (2E)-Decenoyl-[acp] → NADP + Decanoyl-ACP  (cytosol)
   Genes: BAY61_RS18530
   KEGG R04962

25. Butyryl-[acyl-carrier protein]:malonyl-CoA C-acyltransferase(decarboxylating, oxoacyl- and enoyl-reducing), EC 1.3.1.9, 2.3.1.86
   NADH + 2 H+ + But-2-enoyl-[acyl-carrier protein] → NAD + Butyryl-ACP  (cytosol)
   Genes: BAY61_RS17165
   KEGG R04429

26. rxn07579, EC 1.3.1.-, 1.3.1.9
   NADH + H+ + (2E)-Octadecenoyl-[acp] ⇌ NAD + Stearoyl-[acyl-carrier protein]  (cytosol)
   Genes: BAY61_RS17165
   KEGG R07765

27. fatty-acid--CoA ligase (hexadecenoate), peroxisomal
   ATP + CoA + hexadecenoate → PPi + AMP + Hexadecenoyl-CoA  (cytosol)
   Genes: BAY61_RS17955 and BAY61_RS19280 and BAY61_RS01995 and BAY61_RS01800 and BAY61_RS10265 and BAY61_RS16050 and BAY61_RS06260 and BAY61_RS31355 and BAY61_RS28165 and BAY61_RS27455 and BAY61_RS10300 and BAY61_RS21600 and BAY61_RS31320 and BAY61_RS20860 and BAY61_RS16305 and BAY61_RS03895 and BAY61_RS27830 and BAY61_RS11105 and BAY61_RS25215 and BAY61_RS00825 and BAY61_RS19520 and BAY61_RS24765 and BAY61_RS25045 and BAY61_RS10290 and BAY61_RS10745 and BAY61_RS16155 and BAY61_RS11095 and BAY61_RS17850 and BAY61_RS24800 and BAY61_RS03080 and BAY61_RS04245 and BAY61_RS13320 and BAY61_RS11870 and BAY61_RS12135 and BAY61_RS10375 and BAY61_RS27185 and BAY61_RS01525 and BAY61_RS09440 and BAY61_RS03715 and BAY61_RS18560 and BAY61_RS23165 and BAY61_RS06015 and BAY61_RS06800 and BAY61_RS16355 and BAY61_RS22640

28. Hexanoyl-[acyl-carrier protein]:oxoacyl- and enoyl-reducing and thioester-hydrolysing), EC 1.3.1.10, 1.3.1.39, 2.3.1.85
   NADPH + H+ + (2E)-Hexenoyl-[acp] → NADP + Hexanoyl-ACP  (cytosol)
   Genes: BAY61_RS18530
   KEGG R04956

29. Octanoyl-[acyl-carrier protein]:malonyl-CoA C-acyltransferase(decarboxylating, oxoacyl- and enoyl-reducing), EC 1.3.1.9, 2.3.1.86
   NADH + H+ + (2E)-Octenoyl-[acp] → NAD + Octanoyl-ACP  (cytosol)
   Genes: BAY61_RS17165
   KEGG R04958

30. Palmitate:CoA ligase (AMP-forming), EC 6.2.1.3
   ATP + CoA + Palmitate → PPi + AMP + H+ + Palmitoyl-CoA  (cytosol)
   Genes: BAY61_RS17955 and BAY61_RS19280 and BAY61_RS01995 and BAY61_RS01800 and BAY61_RS10265 and BAY61_RS16050 and BAY61_RS06260 and BAY61_RS31355 and BAY61_RS28165 and BAY61_RS27455 and BAY61_RS16355 and BAY61_RS10300 and BAY61_RS21600 and BAY61_RS31320 and BAY61_RS20860 and BAY61_RS16305 and BAY61_RS03895 and BAY61_RS27830 and BAY61_RS11105 and BAY61_RS25215 and BAY61_RS00825 and BAY61_RS19520 and BAY61_RS24765 and BAY61_RS10290 and BAY61_RS25045 and BAY61_RS11095 and BAY61_RS10745 and BAY61_RS16155 and BAY61_RS17850 and BAY61_RS24800 and BAY61_RS03080 and BAY61_RS04245 and BAY61_RS13320 and BAY61_RS11870 and BAY61_RS12135 and BAY61_RS10375 and BAY61_RS27185 and BAY61_RS01525 and BAY61_RS09440 and BAY61_RS03715 and BAY61_RS18560 and BAY61_RS23165 and BAY61_RS06800 and BAY61_RS06015 and BAY61_RS22640
   KEGG R01280

31. Hexadecanoyl-[acyl-carrier protein:malonyl-CoA C-acyltransferase(decarboxylating, oxoacyl- and enoyl-reducing and thioester-hydrolysing), EC 1.3.1.10, 2.3.1.85
   NADPH + H+ + (2E)-Hexadecenoyl-[acp] → NADP + hexadecanoyl-acp  (cytosol)
   Genes: BAY61_RS18530
   KEGG R04970

32. Acetyl-CoA:carbon-dioxide ligase (ADP-forming), EC 6.4.1.2
   ATP + Acetyl-CoA + H2CO3 ⇌ ADP + Phosphate + H+ + Malonyl-CoA  (cytosol)
   Genes: BAY61_RS26230
   KEGG R00742

33. Dodecanoyl-[acyl-carrier protein]: malonyl-CoA C-acyltransferase(decarboxylating, oxoacyl- and enoyl-reducing and thioester-hydrolysing), EC 1.3.1.10, 1.3.1.39, 2.3.1.85
   NADPH + 2 H+ + (2E)-Dodecenoyl-[acp] → NADP + Dodecanoyl-ACP  (cytosol)
   Genes: BAY61_RS18530
   KEGG R04725

34. Hexadecanoyl-[acyl-carrier protein]:malonyl-CoA C-acyltransferase(decarboxylating, oxoacyl- and enoyl-reducing), EC 1.3.1.9, 2.3.1.86
   NADH + H+ + (2E)-Hexadecenoyl-[acp] → NAD + hexadecanoyl-acp  (cytosol)
   Genes: BAY61_RS17165
   KEGG R04969

35. Tetradecanoyl-[acyl-carrier protein]:malonyl-CoA C-acyltransferase(decarboxylating, oxoacyl- and enoyl-reducing), EC 1.3.1.9, 2.3.1.86
   NADH + 2 H+ + (2E)-Tetradecenoyl-[acp] → NAD + Myristoyl-ACP  (cytosol)
   Genes: BAY61_RS17165
   KEGG R04966

36. Octanoyl-[acyl-carrier protein]:malonyl-CoA C-acyltransferase(decarboxylating, oxoacyl- and enoyl-reducing and thioester-hydrolysing), EC 1.3.1.10, 1.3.1.39, 2.3.1.85
   NADPH + H+ + (2E)-Octenoyl-[acp] → NADP + Octanoyl-ACP  (cytosol)
   Genes: BAY61_RS18530
   KEGG R04959

37. Hexanoyl-[acyl-carrier protein]:malonyl-CoA C-acyltransferase(decarboxylating, oxoacyl- and enoyl-reducing), EC 1.3.1.9, 2.3.1.86
   NADH + H+ + (2E)-Hexenoyl-[acp] → NAD + Hexanoyl-ACP  (cytosol)
   Genes: BAY61_RS17165
   KEGG R04955